# Cardiolipin Biosynthesis CL(14:0/i-16:0/17:0/a-25:0) (SMP0277971)

Organism: Mus musculus
Category: Metabolite Pathway / Metabolic

## Description
Cardiolipin (CL) is an important component of the inner mitochondrial membrane where it constitutes about 20% of the total lipid composition. It is essential for the optimal function of numerous enzymes that are involved in mitochondrial energy metabolism (Wikipedia). Cardiolipin biosynthesis occurs mainly in the mitochondria, but there also exists an alternative synthesis route for CDP-diacylglycerol that takes place in the endoplasmic reticulum. This second route may supplement this pathway. All membrane-localized enzymes are coloured dark green in the image. First, dihydroxyacetone phosphate (or glycerone phosphate) from glycolysis is used by the cytosolic enzyme glycerol-3-phosphate dehydrogenase [NAD(+)] to synthesize sn-glycerol 3-phosphate. Second, the mitochondrial outer membrane enzyme glycerol-3-phosphate acyltransferase esterifies an acyl-group to the sn-1 position of sn-glycerol 3-phosphate to form 1-acyl-sn-glycerol 3-phosphate (lysophosphatidic acid or LPA). Third, the enzyme 1-acyl-sn-glycerol-3-phosphate acyltransferase converts LPA into phosphatidic acid (PA or 1,2-diacyl-sn-glycerol 3-phosphate) by esterifying an acyl-group to the sn-2 position of the glycerol backbone. PA is then transferred to the inner mitochondrial membrane to continue cardiolipin synthesis. Fourth, magnesium-dependent phosphatidate cytidylyltransferase catalyzes the conversion of PA into CDP-diacylglycerol. Fifth, CDP-diacylglycerol--glycerol-3-phosphate 3-phosphatidyltransferase synthesizes phosphatidylglycerophosphate (PGP). Sixth, phosphatidylglycerophosphatase and protein-tyrosine phosphatase dephosphorylates PGP to form phosphatidylglycerol (PG). Last, cardiolipin synthase catalyzes the synthesis of cardiolipin by transferring a phosphatidyl group from a second CDP-diacylglycerol to PG. It requires a divalent metal cation cofactor.

## References
PMID 3027100, PMID 3755721, PMID 3015943, PMID 1721057, PMID 16682971, PMID 16141072